78343.0 (lanl/friendlyNets): Terpenoid backbone biosynthesis
Organism: Bifidobacterium boum
13 reactions and 7 genes.
The model file names no subsystems; reactions are grouped by the subsystem or pathway that their identifiers have in BiGG, VMH, KEGG or MetaCyc, so a group may be only a fragment of its pathway.

1. 1-Deoxy-D-xylulose-5-phosphate isomeroreductase (rxn03958_c0), EC 1.1.1.267
   2-C-methyl-D-erythritol4-phosphate + NADP ⇌ 1-deoxy-D-xylulose5-phosphate + NADPH + H+  (cytosol)
   Genes: KFI48569.1

2. CTP: 2-C-Methyl-D-erythritol 4-phosphate cytidylyltransferase (rxn03907_c0), EC 2.7.7.60
   CTP + 2-C-methyl-D-erythritol4-phosphate → PPi + 4--cytidine5-diphospho-2-C-methyl-D-erythritol  (cytosol)
   Genes: KFI46478.1

3. ATP:4-(Cytidine 5'-diphospho)-2-C-methyl-D-erythritol 2-phosphotransferase (rxn03908_c0), EC 2.7.1.148
   4--cytidine5-diphospho-2-C-methyl-D-erythritol + ATP → ADP + H+ + 2-phospho-4--cytidine5-diphospho-2-C-methyl-D-erythritol  (cytosol)
   Genes: KFI47212.1

4. 2-Phospho-4-(cytidine 5'-diphospho)-2-C-methyl-D-erythritol CMP-lyase (cyclizing) (rxn03910_c0), EC 4.6.1.12
   2-phospho-4--cytidine5-diphospho-2-C-methyl-D-erythritol ⇌ 2-C-methyl-D-erythritol2-4-cyclodiphosphate + CMP  (cytosol)
   Genes: KFI48253.1

5. (E)-4-hydroxy-3-methylbut-2-en-1-yl-diphosphate:oxidized ferredoxinoxidoreductase (hydrating) (rxn14070_c0), EC 1.17.7.1
   2 H+ + 2-C-methyl-D-erythritol2-4-cyclodiphosphate + 2 Reducedferredoxin → H2O + 1-Hydroxy-2-methyl-2-butenyl 4-diphosphate + 2 Oxidizedferredoxin  (cytosol)

6. 1-hydroxy-2-methyl-2-(E)-butenyl 4-diphosphate reductase (dmpp) (rxn08352_c0), EC 1.17.1.2
   1-Hydroxy-2-methyl-2-butenyl 4-diphosphate + NADH + H+ → DMAPP + H2O + NAD  (cytosol)
   Genes: KFI48448.1

7. Dimethylallyl-diphosphate:isopentenyl-diphosphate (rxn01213_c0), EC 2.5.1.1
   Isopentenyldiphosphate + DMAPP → Geranyldiphosphate + PPi + H+  (cytosol)

8. Geranyl-diphosphate:isopentenyl-diphosphate geranyltrans-transferase (rxn01466_c0), EC 2.5.1.10
   Isopentenyldiphosphate + Geranyldiphosphate → PPi + H+ + Farnesyldiphosphate  (cytosol)

9. trans,trans-Farnesyl-diphosphate:isopentenyl-diphosphate farnesyltranstransferase (rxn01486_c0), EC 2.5.1.29
   Isopentenyldiphosphate + Farnesyldiphosphate → Geranylgeranyl diphosphate + PPi + H+  (cytosol)
   Genes: KFI48359.1

10. (2E,6E)-farnesyl-diphosphate:isopentenyl-diphosphate farnesyltranstransferase (adding 4 isopentenyl units) (rxn16108_c0), EC 2.5.1.30
   4 Isopentenyldiphosphate + Farnesyldiphosphate → 4 PPi + 4 H+ + all-trans-Heptaprenyl diphosphate  (cytosol)

11. isopentenyl-diphosphate:NAD(P)+ oxidoreductase (rxn04113_c0), EC 1.17.1.2
   NADPH + H+ + 1-Hydroxy-2-methyl-2-butenyl 4-diphosphate → H2O + NADP + Isopentenyldiphosphate  (cytosol)
   Genes: KFI48448.1

12. (2Z,6E)-farnesyl-diphosphate:isopentenyl-diphosphate farnesylcistransferase (adding 7 isopentenyl units) (rxn16106_c0), EC 2.5.1.86
   (2Z,6E)-Farnesyl diphosphate + 7 Isopentenyldiphosphate → (2Z,6Z,10Z,14Z,18Z,22Z,26Z,30Z,34E)-Decaprenyl diphosphate + 7 PPi + 7 H+  (cytosol)
   Genes: KFI48565.1

13. (2E,6E)-farnesyl-diphosphate:isopentenyl-diphosphate cistransferase (adding 8 isopentenyl units) (rxn04308_c0), EC 2.5.1.31
   7 Isopentenyldiphosphate + trans,trans,cis-Geranylgeranyl diphosphate → 7 PPi + 7 H+ + Bactoprenyl diphosphate  (cytosol)

Genes: KFI48359.1, KFI48569.1, KFI48253.1, KFI47212.1, KFI48448.1, KFI46478.1, KFI48565.1